# Microbial metabolism in diverse environments - Reinekea forsetii (part 1 of 2)
KEGG pathway rfo01120
Organism: Reinekea forsetii (Prokaryotes > Bacteria > other Gammaproteobacteria > Reinekea)
Genes are placed on KEGG's reference pathway by orthology. The organism may not use every step.
Class: Pathway map

Pentose phosphate pathway (Pentose phosphate cycle) (module M00004, complete in this genome)
(1) beta-D-Glucose 6-phosphate <=> D-Glucono-1,5-lactone 6-phosphate. beta-D-Glucose 6-phosphate + NADP+ <=> D-Glucono-1,5-lactone 6-phosphate + NADPH + H+ (R02736, EC 1.1.1.363, 1.1.1.49). Catalysed by glucose-6-phosphate 1-dehydrogenase: REIFOR_02280. Alternatively: beta-D-Glucose 6-phosphate + NAD+ <=> D-Glucono-1,5-lactone 6-phosphate + NADH + H+ (R10907, EC 1.1.1.363). Catalysed by glucose-6-phosphate 1-dehydrogenase: REIFOR_02280.
(2) D-Glucono-1,5-lactone 6-phosphate <=> 6-Phospho-D-gluconate. D-Glucono-1,5-lactone 6-phosphate + H2O <=> 6-Phospho-D-gluconate (R02035, EC 3.1.1.31). Catalysed by 6-phosphogluconolactonase: pgl (REIFOR_02279).
(3) 6-Phospho-D-gluconate <=> D-Ribulose 5-phosphate. 6-Phospho-D-gluconate + NADP+ <=> D-Ribulose 5-phosphate + CO2 + NADPH + H+ (R01528, EC 1.1.1.44). Catalysed by 6-phosphogluconate dehydrogenase: REIFOR_02500. Alternatively: 6-Phospho-D-gluconate + NAD+ <=> D-Ribulose 5-phosphate + CO2 + NADH + H+ (R10221, EC 1.1.1.343). Catalysed by 6-phosphogluconate dehydrogenase: REIFOR_02500.
(4) D-Ribulose 5-phosphate <=> D-Xylulose 5-phosphate (R01529, EC 5.1.3.1). Catalysed by ribulose-phosphate 3-epimerase: REIFOR_03003.
(5) From the product of step 3: D-Ribulose 5-phosphate <=> D-Ribose 5-phosphate. D-Ribose 5-phosphate <=> D-Ribulose 5-phosphate (R01056, EC 5.3.1.6). Catalysed by ribose 5-phosphate isomerase A: REIFOR_03186.
(6) D-Ribose 5-phosphate + D-Xylulose 5-phosphate <=> Sedoheptulose 7-phosphate + D-Glyceraldehyde 3-phosphate. Sedoheptulose 7-phosphate + D-Glyceraldehyde 3-phosphate <=> D-Ribose 5-phosphate + D-Xylulose 5-phosphate (R01641, EC 2.2.1.1). Catalysed by transketolase: REIFOR_00073.
(7) Sedoheptulose 7-phosphate + D-Glyceraldehyde 3-phosphate <=> D-Erythrose 4-phosphate + D-Fructose 6-phosphate (R08575, EC 2.2.1.2). Catalysed by transaldolase: REIFOR_00793, REIFOR_01386.
(8) D-Erythrose 4-phosphate + D-Xylulose 5-phosphate <=> D-Fructose 6-phosphate + D-Glyceraldehyde 3-phosphate. D-Fructose 6-phosphate + D-Glyceraldehyde 3-phosphate <=> D-Erythrose 4-phosphate + D-Xylulose 5-phosphate (R01067, EC 2.2.1.1). Catalysed by transketolase: REIFOR_00073.
(9) D-Fructose 6-phosphate <=> alpha-D-Glucose 6-phosphate. alpha-D-Glucose 6-phosphate <=> D-Fructose 6-phosphate (R13199, EC 5.3.1.9). Catalysed by glucose-6-phosphate isomerase: REIFOR_02606.
(10) alpha-D-Glucose 6-phosphate <=> beta-D-Glucose 6-phosphate (R02739, EC 5.1.3.15, 5.3.1.9). Catalysed by glucose-6-phosphate 1-epimerase: REIFOR_01265; glucose-6-phosphate isomerase: REIFOR_02606.

Ectoine biosynthesis, aspartate => ectoine (module M00033, complete in this genome)
(1) L-Aspartate <=> 4-Phospho-L-aspartate. ATP + L-Aspartate <=> ADP + 4-Phospho-L-aspartate (R00480, EC 2.7.2.4). Catalysed by aspartate kinase: REIFOR_00974, REIFOR_03239, REIFOR_03249.
(2) 4-Phospho-L-aspartate <=> L-Aspartate 4-semialdehyde. L-Aspartate 4-semialdehyde + Orthophosphate + NADP+ <=> 4-Phospho-L-aspartate + NADPH + H+ (R02291, EC 1.2.1.11). Catalysed by aspartate-semialdehyde dehydrogenase: REIFOR_01991.
(3) L-Aspartate 4-semialdehyde <=> L-2,4-Diaminobutanoate. L-Glutamate + L-Aspartate 4-semialdehyde <=> 2-Oxoglutarate + L-2,4-Diaminobutanoate (R06977, EC 2.6.1.76). Catalysed by diaminobutyrate-2-oxoglutarate transaminase: ectB (REIFOR_03247).
(4) L-2,4-Diaminobutanoate <=> N(gamma)-Acetyldiaminobutyrate. L-2,4-Diaminobutanoate + Acetyl-CoA <=> N(gamma)-Acetyldiaminobutyrate + CoA (R06978, EC 2.3.1.178). Catalysed by L-2,4-diaminobutyric acid acetyltransferase: ectA (REIFOR_03246).
(5) N(gamma)-Acetyldiaminobutyrate <=> Ectoine. N(gamma)-Acetyldiaminobutyrate <=> H2O + Ectoine (R06979, EC 4.2.1.108). Catalysed by L-ectoine synthase: ectC (REIFOR_03248).

Methylcitrate cycle (module M00982, complete in this genome)
(1) Oxaloacetate + Propanoyl-CoA <=> 2-Methylcitrate. 2-Methylcitrate + CoA <=> Propanoyl-CoA + Oxaloacetate + H2O (R00931, EC 2.3.3.5). Catalysed by 2-methylcitrate synthase: REIFOR_02262.
(2) 2-Methylcitrate <=> 2-Methyl-trans-aconitate. Reaction R11263. No gene is listed for this step.
(3) 2-Methyl-trans-aconitate <=> (Z)-But-2-ene-1,2,3-tricarboxylate. Reaction R11264. No gene is listed for this step.
  Alternative to steps 2-3: 2-Methylcitrate <=> (Z)-But-2-ene-1,2,3-tricarboxylate. 2-Methylcitrate <=> (Z)-But-2-ene-1,2,3-tricarboxylate + H2O (R04424, EC 4.2.1.79). Catalysed by 2-methylcitrate dehydratase: REIFOR_02261.
(4) (Z)-But-2-ene-1,2,3-tricarboxylate <=> (2S,3R)-3-Hydroxybutane-1,2,3-tricarboxylate. (2S,3R)-3-Hydroxybutane-1,2,3-tricarboxylate <=> (Z)-But-2-ene-1,2,3-tricarboxylate + H2O (R04425, EC 4.2.1.99). Catalysed by aconitate hydratase 2 / 2-methylisocitrate dehydratase: REIFOR_02100.
(5) (2S,3R)-3-Hydroxybutane-1,2,3-tricarboxylate <=> Succinate. (2S,3R)-3-Hydroxybutane-1,2,3-tricarboxylate <=> Pyruvate + Succinate (R00409, EC 4.1.3.30). Catalysed by isocitrate/methylisocitrate lyase: REIFOR_01757; methylisocitrate lyase: REIFOR_02263.
(6) Succinate <=> Fumarate. Quinone + Succinate <=> Hydroquinone + Fumarate (R02164, EC 1.3.5.1). Catalysed by succinate dehydrogenase flavoprotein subunit: REIFOR_01562; succinate dehydrogenase iron-sulfur subunit: REIFOR_01563; succinate dehydrogenase cytochrome b subunit: REIFOR_01560; succinate dehydrogenase membrane anchor subunit: REIFOR_01561.
(7) Fumarate <=> (S)-Malate. (S)-Malate <=> Fumarate + H2O (R01082, EC 4.2.1.2). Catalysed by fumarate hydratase, class I: REIFOR_02583.
(8) (S)-Malate <=> Oxaloacetate. (S)-Malate + Quinone <=> Oxaloacetate + Hydroquinone (R00361, EC 1.1.5.4). Catalysed by malate dehydrogenase (quinone): REIFOR_01090.

Entner-Doudoroff pathway, glucose-6P => glyceraldehyde-3P + pyruvate (module M00008, complete in this genome)
(1) beta-D-Glucose 6-phosphate <=> D-Glucono-1,5-lactone 6-phosphate. Reaction R02736 (REIFOR_02280), as in step 1 of module M00004.
(2) D-Glucono-1,5-lactone 6-phosphate <=> 6-Phospho-D-gluconate. Reaction R02035 (pgl), as in step 2 of module M00004.
(3) 6-Phospho-D-gluconate <=> 2-Dehydro-3-deoxy-6-phospho-D-gluconate. 6-Phospho-D-gluconate <=> 2-Dehydro-3-deoxy-6-phospho-D-gluconate + H2O (R02036, EC 4.2.1.12). Catalysed by phosphogluconate dehydratase: REIFOR_02278.
(4) 2-Dehydro-3-deoxy-6-phospho-D-gluconate <=> D-Glyceraldehyde 3-phosphate + Pyruvate (R05605, EC 4.1.2.14). Catalysed by 2-dehydro-3-deoxyphosphogluconate aldolase / (4S)-4-hydroxy-2-oxoglutarate aldolase: REIFOR_02276.

Dissimilatory nitrate reduction, nitrate => ammonia (module M00530, complete in this genome)
(1) Nitrate => Nitrite. Nitrite + Acceptor + H2O <=> Nitrate + Reduced acceptor (R00798, EC 1.7.99.-). Catalysed by assimilatory nitrate reductase catalytic subunit: REIFOR_02240; nitrate reductase (cytochrome): napA (REIFOR_02252); nitrate reductase (cytochrome), electron transfer subunit: napB (REIFOR_02251). Alternatively: 2 Ferrocytochrome + Nitrate <=> 2 Ferricytochrome + Nitrite + H2O (R03071, EC 1.9.6.1). Catalysed by nitrate reductase (cytochrome): napA.
(2) Nitrite <=> Ammonia. Ammonia + 3 NAD+ + 2 H2O <=> Nitrite + 3 NADH + 3 H+ (R00787, EC 1.7.1.15, 1.7.1.4). Catalysed by nitrite reductase (NADH) large subunit: REIFOR_02238; nitrite reductase (NADH) small subunit: REIFOR_02239; nitrite reductase [NAD(P)H] large subunit: REIFOR_02237.

Reductive pentose phosphate cycle (Calvin cycle) (module M00165, partly present)
(1) CO2 + D-Ribulose 1,5-bisphosphate <=> 3-Phospho-D-glycerate. Reaction R00024. No gene is listed for this step.
(2) 3-Phospho-D-glycerate <=> 3-Phospho-D-glyceroyl phosphate. ATP + 3-Phospho-D-glycerate <=> ADP + 3-Phospho-D-glyceroyl phosphate (R01512, EC 2.7.2.3). Catalysed by phosphoglycerate kinase: REIFOR_03213.
(3) 3-Phospho-D-glyceroyl phosphate <=> D-Glyceraldehyde 3-phosphate. D-Glyceraldehyde 3-phosphate + Orthophosphate + NAD+ <=> 3-Phospho-D-glyceroyl phosphate + NADH + H+ (R01061, EC 1.2.1.12). Catalysed by glyceraldehyde 3-phosphate dehydrogenase (phosphorylating): REIFOR_01277, REIFOR_02042, REIFOR_02259.
(4) D-Glyceraldehyde 3-phosphate <=> Glycerone phosphate (R01015, EC 5.3.1.1). Catalysed by triosephosphate isomerase (TIM): REIFOR_00476.
(5) D-Glyceraldehyde 3-phosphate + Glycerone phosphate <=> D-Fructose 1,6-bisphosphate. D-Fructose 1,6-bisphosphate <=> Glycerone phosphate + D-Glyceraldehyde 3-phosphate (R01068, EC 4.1.2.13). Catalysed by fructose-bisphosphate aldolase, class II: REIFOR_03212, REIFOR_03262.
(6) D-Fructose 1,6-bisphosphate <=> D-Fructose 6-phosphate. D-Fructose 1,6-bisphosphate + H2O <=> D-Fructose 6-phosphate + Orthophosphate (R00762, EC 3.1.3.11). Catalysed by fructose-1,6-bisphosphatase II: REIFOR_00052; fructose-1,6-bisphosphatase I: REIFOR_00207.
(7) D-Fructose 6-phosphate + D-Glyceraldehyde 3-phosphate <=> D-Erythrose 4-phosphate + D-Xylulose 5-phosphate. Reaction R01067 (REIFOR_00073), as in step 8 of module M00004.
(8) D-Erythrose 4-phosphate + Glycerone phosphate <=> Sedoheptulose 1,7-bisphosphate. Sedoheptulose 1,7-bisphosphate <=> Glycerone phosphate + D-Erythrose 4-phosphate (R01829, EC 4.1.2.13). Catalysed by fructose-bisphosphate aldolase, class II: REIFOR_03212, REIFOR_03262.
(9) From the product of step 7: D-Erythrose 4-phosphate + D-Fructose 6-phosphate <=> Sedoheptulose 7-phosphate + D-Glyceraldehyde 3-phosphate. Reaction R08575 (REIFOR_00793, REIFOR_01386), as in step 7 of module M00004.
(10) From the product of step 8: Sedoheptulose 1,7-bisphosphate <=> Sedoheptulose 7-phosphate. Reaction R01845. No gene is listed for this step.
(11) Sedoheptulose 7-phosphate + D-Glyceraldehyde 3-phosphate <=> D-Ribose 5-phosphate + D-Xylulose 5-phosphate. Reaction R01641 (REIFOR_00073), as in step 6 of module M00004.
(12) D-Ribose 5-phosphate <=> D-Ribulose 5-phosphate. Reaction R01056 (REIFOR_03186), as in step 5 of module M00004.
(13) From the product of step 11: D-Xylulose 5-phosphate <=> D-Ribulose 5-phosphate. Reaction R01529 (REIFOR_03003), as in step 4 of module M00004.
(14) D-Ribulose 5-phosphate <=> D-Ribulose 1,5-bisphosphate. Reaction R01523. No gene is listed for this step.

Assimilatory sulfate reduction, sulfate => H2S (module M00176, partly present)
(1) Sulfate <=> Adenylyl sulfate. ATP + Sulfate <=> Diphosphate + Adenylyl sulfate (R00529, EC 2.7.7.4). Catalysed by sulfate adenylyltransferase subunit 1: REIFOR_02376; sulfate adenylyltransferase subunit 2: REIFOR_02375.
(2) Adenylyl sulfate <=> 3'-Phosphoadenylyl sulfate. Reaction R00509. No gene is listed for this step.
(3) 3'-Phosphoadenylyl sulfate <=> Sulfite. Thioredoxin + 3'-Phosphoadenylyl sulfate <=> Thioredoxin disulfide + Sulfite + Adenosine 3',5'-bisphosphate (R02021, EC 1.8.4.8). Catalysed by phosphoadenosine phosphosulfate reductase: REIFOR_01701.
(4) Sulfite <=> Hydrogen sulfide. Hydrogen sulfide + 3 NADP+ + 3 H2O <=> Sulfite + 3 NADPH + 3 H+ (R00858, EC 1.8.1.2). Catalysed by sulfite reductase (NADPH) flavoprotein alpha-component: REIFOR_01781; sulfite reductase (NADPH) hemoprotein beta-component: REIFOR_01687.

C4-dicarboxylic acid cycle, phosphoenolpyruvate carboxykinase type (module M00170, partly present)
(1) Phosphoenolpyruvate <=> Oxaloacetate. Orthophosphate + Oxaloacetate <=> H2O + Phosphoenolpyruvate + CO2 (R00345, EC 4.1.1.31). Catalysed by phosphoenolpyruvate carboxylase: REIFOR_01874.
(2) Oxaloacetate <=> L-Aspartate. Reaction R00355. No gene is listed for this step.
(3) L-Aspartate <=> Oxaloacetate. Reaction R00355. No gene is listed for this step.
(4) Oxaloacetate <=> Phosphoenolpyruvate. ATP + Oxaloacetate <=> ADP + Phosphoenolpyruvate + CO2 (R00341, EC 4.1.1.49). Catalysed by phosphoenolpyruvate carboxykinase (ATP): REIFOR_00524.

Dimethylsulfoniopropionate (DMSP) degradation, demethylation pathway, DMSP => methanethiol (module M00990, partly present)
(1) S,S-Dimethyl-beta-propiothetin <=> 3-(Methylthio)propanoate. Reaction R10333. No gene is listed for this step.
(2) 3-(Methylthio)propanoate <=> 3-(Methylthio)propanoyl-CoA. ATP + 3-(Methylthio)propanoate + CoA <=> AMP + Diphosphate + 3-(Methylthio)propanoyl-CoA (R10820, EC 6.2.1.44). Catalysed by 3-(methylthio)propionyl---CoA ligase: REIFOR_01504.
(3) 3-(Methylthio)propanoyl-CoA <=> 3-(Methylthio)acryloyl-CoA. 3-(Methylthio)propanoyl-CoA + Acceptor <=> 3-(Methylthio)acryloyl-CoA + Reduced acceptor (R11130, EC 1.3.99.41). Catalysed by 3-(methylsulfanyl)propanoyl-CoA dehydrogenase: REIFOR_00879.
(4) 3-(Methylthio)acryloyl-CoA <=> Methanethiol + Acetaldehyde. Reaction R10936. No gene is listed for this step.

Further reactions
  Acetyl-CoA <=> Malonyl-CoA. ATP + Acetyl-CoA + HCO3- <=> ADP + Orthophosphate + Malonyl-CoA (R00742, EC 6.4.1.2). Catalysed by acetyl-CoA carboxylase, biotin carboxylase subunit: REIFOR_02693; acetyl-CoA carboxylase carboxyl transferase subunit alpha: REIFOR_00951; acetyl-CoA carboxylase carboxyl transferase subunit beta: REIFOR_01987; acetyl-CoA carboxylase biotin carboxyl carrier protein: REIFOR_02692.
  3-Hydroxypropionyl-CoA <=> Propenoyl-CoA. 3-Hydroxypropionyl-CoA <=> Propenoyl-CoA + H2O (R03045, EC 4.2.1.17). Catalysed by 3-hydroxyacyl-CoA dehydrogenase / enoyl-CoA hydratase / 3-hydroxybutyryl-CoA epimerase / enoyl-CoA isomerase: REIFOR_01555.
  Propenoyl-CoA <=> Propanoyl-CoA. Propanoyl-CoA + NADP+ <=> Propenoyl-CoA + NADPH + H+ (R00919, EC 1.3.1.-). Catalysed by acrylyl-CoA reductase (NADPH): REIFOR_02447.
  Crotonoyl-CoA <=> (S)-3-Hydroxybutanoyl-CoA. (S)-3-Hydroxybutanoyl-CoA <=> Crotonoyl-CoA + H2O (R03026, EC 4.2.1.17). Catalysed by 3-hydroxyacyl-CoA dehydrogenase / enoyl-CoA hydratase / 3-hydroxybutyryl-CoA epimerase / enoyl-CoA isomerase: REIFOR_01555.
  (S)-3-Hydroxybutanoyl-CoA <=> Acetoacetyl-CoA. (S)-3-Hydroxybutanoyl-CoA + NAD+ <=> Acetoacetyl-CoA + NADH + H+ (R01975, EC 1.1.1.35). Catalysed by 3-hydroxyacyl-CoA dehydrogenase / enoyl-CoA hydratase / 3-hydroxybutyryl-CoA epimerase / enoyl-CoA isomerase: REIFOR_01555.
  Acetoacetyl-CoA <=> Acetyl-CoA. 2 Acetyl-CoA <=> CoA + Acetoacetyl-CoA (R00238, EC 2.3.1.16, 2.3.1.9). Catalysed by acetyl-CoA C-acetyltransferase: REIFOR_01502; acetyl-CoA acyltransferase: REIFOR_01556.
  2-Hydroxy-2,4-pentadienoate <=> 4-Hydroxy-2-oxopentanoate. 2-Hydroxy-2,4-pentadienoate + H2O <=> 4-Hydroxy-2-oxopentanoate (R02601, EC 4.2.1.80). Catalysed by 2-keto-4-pentenoate hydratase: REIFOR_02913.
  Acetaldehyde <=> Acetyl-CoA. Acetaldehyde + CoA + NAD+ <=> Acetyl-CoA + NADH + H+ (R00228, EC 1.2.1.10). Catalysed by acetaldehyde dehydrogenase / alcohol dehydrogenase: REIFOR_03045.
  Succinate <=> Succinyl-CoA. ATP + Succinate + CoA <=> ADP + Orthophosphate + Succinyl-CoA (R00405, EC 6.2.1.5). Catalysed by succinyl-CoA synthetase alpha subunit: REIFOR_01568; succinyl-CoA synthetase beta subunit: REIFOR_01567.
  2-Oxoglutarate <=> Isocitrate. Isocitrate + NADP+ <=> 2-Oxoglutarate + CO2 + NADPH + H+ (R00267, EC 1.1.1.42). Catalysed by isocitrate dehydrogenase: REIFOR_01583.
  Isocitrate <=> cis-Aconitate. Isocitrate <=> cis-Aconitate + H2O (R01900, EC 4.2.1.3). Catalysed by aconitate hydratase 2 / 2-methylisocitrate dehydratase: REIFOR_02100.
  cis-Aconitate <=> Citrate. Citrate <=> cis-Aconitate + H2O (R01325, EC 4.2.1.3). Catalysed by aconitate hydratase 2 / 2-methylisocitrate dehydratase: REIFOR_02100.
  Oxaloacetate + Acetyl-CoA <=> Citrate. Citrate + CoA <=> Acetyl-CoA + H2O + Oxaloacetate (R00351, EC 2.3.3.1, 2.3.3.5). Catalysed by citrate synthase: REIFOR_01559; 2-methylcitrate synthase: REIFOR_02262.
  Isocitrate <=> Oxalosuccinate. Isocitrate + NADP+ <=> Oxalosuccinate + NADPH + H+ (R01899, EC 1.1.1.42). Catalysed by isocitrate dehydrogenase: REIFOR_01583.
  Oxalosuccinate <=> 2-Oxoglutarate. Oxalosuccinate <=> 2-Oxoglutarate + CO2 (R00268, EC 1.1.1.42). Catalysed by isocitrate dehydrogenase: REIFOR_01583.
  2-Oxoglutarate <=> L-Glutamate. L-Glutamate + NADP+ + H2O <=> 2-Oxoglutarate + Ammonia + NADPH + H+ (R00248, EC 1.4.1.13). Catalysed by glutamate synthase (NADPH) large chain: REIFOR_00306, REIFOR_00497; glutamate synthase (NADPH) small chain: REIFOR_00307, REIFOR_00498.
  5-Oxopentanoate <=> Glutarate. 5-Oxopentanoate + NAD+ + H2O <=> Glutarate + NADH + H+ (R02401, EC 1.2.1.20). Catalysed by succinate-semialdehyde dehydrogenase / glutarate-semialdehyde dehydrogenase: REIFOR_00625, REIFOR_01882.
  Glutarate <=> Glutaryl-CoA. Glutarate + Succinyl-CoA <=> Glutaryl-CoA + Succinate (R13035, EC 2.8.3.-). Catalysed by glutaryl-CoA transferase: REIFOR_02513.
  Glutaryl-CoA <=> Crotonoyl-CoA. Glutaryl-CoA + Electron-transferring flavoprotein <=> Crotonoyl-CoA + Reduced electron-transferring flavoprotein + CO2 (R02488, EC 1.3.8.6). Catalysed by glutaryl-CoA dehydrogenase: REIFOR_02512.
  L-Lysine <=> D-Lysine (R00460, EC 5.1.1.10). Catalysed by amino-acid racemase: REIFOR_01799.
  (R)-2-Hydroxyglutarate <=> 2-Oxoglutarate (R13036, EC 1.1.-.-). Catalysed by (R)-2-hydroxyglutarate dehydrogenase: REIFOR_01254.
  Glycine <=> L-Serine. 5,10-Methylenetetrahydrofolate + Glycine + H2O <=> Tetrahydrofolate + L-Serine (R00945, EC 2.1.2.1). Catalysed by glycine hydroxymethyltransferase: REIFOR_00396.
  Hydroxypyruvate <=> D-Glycerate. D-Glycerate + NAD+ <=> Hydroxypyruvate + NADH + H+ (R01388, EC 1.1.1.29, 1.1.1.81). Catalysed by glycerate dehydrogenase: REIFOR_01355; glyoxylate/hydroxypyruvate reductase: REIFOR_02446.
  2-Phospho-D-glycerate <=> Phosphoenolpyruvate. 2-Phospho-D-glycerate <=> Phosphoenolpyruvate + H2O (R00658, EC 4.2.1.11). Catalysed by enolase 1/2/3: REIFOR_00955.
  5-Carboxy-2-pentenoyl-CoA <=> (3S)-3-Hydroxyadipyl-CoA. 5-Carboxy-2-pentenoyl-CoA + H2O <=> (3S)-3-Hydroxyadipyl-CoA (R06942, EC 4.2.1.17). Catalysed by 3-hydroxyacyl-CoA dehydrogenase / enoyl-CoA hydratase / 3-hydroxybutyryl-CoA epimerase / enoyl-CoA isomerase: REIFOR_01555.
  (3S)-3-Hydroxyadipyl-CoA <=> 3-Oxoadipyl-CoA. (3S)-3-Hydroxyadipyl-CoA + NAD+ <=> 3-Oxoadipyl-CoA + NADH + H+ (R06941, EC 1.1.1.157, 1.1.1.35). Catalysed by 3-hydroxybutyryl-CoA dehydrogenase: REIFOR_03105; 3-hydroxyacyl-CoA dehydrogenase / enoyl-CoA hydratase / 3-hydroxybutyryl-CoA epimerase / enoyl-CoA isomerase: REIFOR_01555.
  3-Oxoadipyl-CoA <=> Succinyl-CoA. Succinyl-CoA + Acetyl-CoA <=> CoA + 3-Oxoadipyl-CoA (R00829, EC 2.3.1.16). Catalysed by acetyl-CoA acyltransferase: REIFOR_01556.
  Acetyl phosphate <=> Acetyl-CoA. Acetyl-CoA + Orthophosphate <=> CoA + Acetyl phosphate (R00230, EC 2.3.1.8). Catalysed by phosphate acetyltransferase: REIFOR_01379.
  Acetate <=> Acetyl-CoA. ATP + Acetate + CoA <=> AMP + Diphosphate + Acetyl-CoA (R00235, EC 6.2.1.1). Catalysed by acetyl-CoA synthetase: REIFOR_03205.
  10-Formyltetrahydrofolate <=> 5,10-Methenyltetrahydrofolate. 5,10-Methenyltetrahydrofolate + H2O <=> 10-Formyltetrahydrofolate + H+ (R01655, EC 3.5.4.9). Catalysed by methylenetetrahydrofolate dehydrogenase (NADP+) / methenyltetrahydrofolate cyclohydrolase: REIFOR_01674.
  5,10-Methenyltetrahydrofolate <=> 5,10-Methylenetetrahydrofolate. 5,10-Methylenetetrahydrofolate + NADP+ <=> 5,10-Methenyltetrahydrofolate + NADPH (R01220, EC 1.5.1.5). Catalysed by methylenetetrahydrofolate dehydrogenase (NADP+) / methenyltetrahydrofolate cyclohydrolase: REIFOR_01674.
  5,10-Methylenetetrahydrofolate <=> 5-Methyltetrahydrofolate. 5-Methyltetrahydrofolate + NAD+ <=> 5,10-Methylenetetrahydrofolate + NADH + H+ (R07168, EC 1.5.1.54). Catalysed by methylenetetrahydrofolate reductase (NADH): metF (REIFOR_00059).
  Maleamate <=> Maleic acid. Maleic acid + Ammonia <=> Maleamate + H2O (R03540, EC 3.5.1.107). Catalysed by maleamate amidohydrolase: entB (REIFOR_02517).
  D-Galactonate <=> 2-Dehydro-3-deoxy-D-galactonate. D-Galactonate <=> 2-Dehydro-3-deoxy-D-galactonate + H2O (R03033, EC 4.2.1.6). Catalysed by galactonate dehydratase: REIFOR_01234, REIFOR_01236.
  2-Hydroxy-5-carboxymethylmuconate semialdehyde <=> 5-Carboxymethyl-2-hydroxymuconate. 2-Hydroxy-5-carboxymethylmuconate semialdehyde + NAD+ + H2O <=> 5-Carboxymethyl-2-hydroxymuconate + NADH + H+ (R04418, EC 1.1.1.312). Catalysed by 2-hydroxy-4-carboxymuconate semialdehyde hemiacetal dehydrogenase: REIFOR_00532.
  L-Ribulose 5-phosphate <=> D-Xylulose 5-phosphate (R05850, EC 5.1.3.4). Catalysed by L-ribulose-5-phosphate 4-epimerase: REIFOR_00792.
  3-Oxopropanoate <=> Acetyl-CoA. 3-Oxopropanoate + CoA + NAD+ <=> Acetyl-CoA + CO2 + NADH + H+ (R00705, EC 1.2.1.18, 1.2.1.27). Catalysed by malonate-semialdehyde dehydrogenase (acetylating) / methylmalonate-semialdehyde dehydrogenase: REIFOR_03280.
  3-Oxopropanoate <=> Acetyl-CoA. 3-Oxopropanoate + CoA + NADP+ <=> Acetyl-CoA + CO2 + NADPH + H+ (R00706, EC 1.2.1.18). Catalysed by malonate-semialdehyde dehydrogenase (acetylating) / methylmalonate-semialdehyde dehydrogenase: REIFOR_03280.
  D-Fructose 6-phosphate <=> D-Fructose 1,6-bisphosphate. ATP + D-Fructose 6-phosphate <=> ADP + D-Fructose 1,6-bisphosphate (R00756, EC 2.7.1.11). Catalysed by 6-phosphofructokinase 1: REIFOR_00829.
  (S)-Malate <=> Pyruvate + CO2. (S)-Malate + NADP+ <=> Pyruvate + CO2 + NADPH + H+ (R00216, EC 1.1.1.40). Catalysed by malate dehydrogenase (oxaloacetate-decarboxylating)(NADP+): REIFOR_02844.
  Nitrite <=> Ammonia. Ammonia + 3 NADP+ + 2 H2O <=> Nitrite + 3 NADPH + 3 H+ (R00789, EC 1.7.1.4). Catalysed by nitrite reductase [NAD(P)H] large subunit: REIFOR_02237.
  Thiosulfate <=> Sulfate. Thiosulfate + 5 H2O + 8 Ferricytochrome c <=> 2 Sulfate + 8 Ferrocytochrome c + 10 H+ (R10151). Catalysed by L-cysteine S-thiosulfotransferase: soxA (REIFOR_02321); L-cysteine S-thiosulfotransferase: soxX (REIFOR_02318); S-sulfosulfanyl-L-cysteine sulfohydrolase: soxB (REIFOR_02323); sulfane dehydrogenase subunit SoxC: soxC (REIFOR_02316); sulfur-oxidizing protein SoxY: soxY (REIFOR_02319); sulfur-oxidizing protein SoxZ: soxZ (REIFOR_02320); S-disulfanyl-L-cysteine oxidoreductase SoxD: soxD (REIFOR_02317).
  Acetaldehyde <=> Acetate. Acetaldehyde + NAD+ + H2O <=> Acetate + NADH + H+ (R00710, EC 1.2.1.3). Catalysed by aldehyde dehydrogenase (NAD+): REIFOR_01351.
  Acetaldehyde <=> Acetate. Acetaldehyde + NADP+ + H2O <=> Acetate + NADPH + H+ (R00711, EC 1.2.1.-). Catalysed by aldehyde dehydrogenase: REIFOR_02352.
  Glycolate <=> Glyoxylate. Glycolate + NADP+ <=> Glyoxylate + NADPH + H+ (R00465, EC 1.1.1.79). Catalysed by glyoxylate/hydroxypyruvate reductase: REIFOR_02446.
  Glycolate <=> Glyoxylate. Glycolate + NAD+ <=> Glyoxylate + NADH + H+ (R00717, EC 1.1.1.29). Catalysed by glycerate dehydrogenase: REIFOR_01355.
  (S)-Malate <=> Glyoxylate. (S)-Malate + CoA <=> Acetyl-CoA + H2O + Glyoxylate (R00472, EC 2.3.3.9). Catalysed by malate synthase: REIFOR_01341, REIFOR_01755.
  Pyruvate <=> Phosphoenolpyruvate. ATP + Pyruvate <=> ADP + Phosphoenolpyruvate (R00200, EC 2.7.1.40). Catalysed by pyruvate kinase: REIFOR_02102, REIFOR_02282.
  Pyruvate <=> Acetyl-CoA. Pyruvate + CoA + NAD+ <=> Acetyl-CoA + CO2 + NADH + H+ (R00209, EC 1.2.1.104). Catalysed by pyruvate dehydrogenase E1 component subunit alpha: REIFOR_01831; pyruvate dehydrogenase E1 component subunit beta: REIFOR_01830; pyruvate dehydrogenase E1 component: REIFOR_02283; dihydrolipoyl dehydrogenase: REIFOR_01566, REIFOR_01880; pyruvate dehydrogenase E2 component (dihydrolipoyllysine-residue acetyltransferase): REIFOR_02284.
  Pyruvate <=> Acetyl-CoA. Acetyl-CoA + Formate <=> CoA + Pyruvate (R00212, EC 2.3.1.54). Catalysed by formate C-acetyltransferase: REIFOR_00828.
  Succinate semialdehyde <=> Succinate. Succinate semialdehyde + NAD+ + H2O <=> Succinate + NADH + H+ (R00713, EC 1.2.1.16). Catalysed by succinate-semialdehyde dehydrogenase / glutarate-semialdehyde dehydrogenase: REIFOR_00625, REIFOR_01882.
  Succinate semialdehyde <=> Succinate. Succinate semialdehyde + NADP+ + H2O <=> Succinate + NADPH + H+ (R00714, EC 1.2.1.16, 1.2.1.79). Catalysed by succinate-semialdehyde dehydrogenase / glutarate-semialdehyde dehydrogenase: REIFOR_00625, REIFOR_01882.
  (S)-3-Hydroxybutanoyl-CoA <=> Acetoacetyl-CoA. (S)-3-Hydroxybutanoyl-CoA + NADP+ <=> Acetoacetyl-CoA + NADPH + H+ (R01976, EC 1.1.1.157). Catalysed by 3-hydroxybutyryl-CoA dehydrogenase: REIFOR_03105.
  L-Glutamate <=> L-Glutamine. 2 L-Glutamate + NADP+ <=> L-Glutamine + 2-Oxoglutarate + NADPH + H+ (R00114, EC 1.4.1.13). Catalysed by glutamate synthase (NADPH) large chain: REIFOR_00306, REIFOR_00497; glutamate synthase (NADPH) small chain: REIFOR_00307, REIFOR_00498.
  L-Glutamate <=> 2-Oxoglutarate. L-Glutamate + NAD+ + H2O <=> 2-Oxoglutarate + Ammonia + NADH + H+ (R00243, EC 1.4.1.2). Catalysed by glutamate dehydrogenase: REIFOR_01684.
  2-Oxoglutarate <=> Succinyl-CoA. 2-Oxoglutarate + CoA + NAD+ <=> Succinyl-CoA + CO2 + NADH + H+ (R08549, EC 1.2.1.105). Catalysed by 2-oxoglutarate dehydrogenase E1 component: REIFOR_01564; dihydrolipoyl dehydrogenase: REIFOR_01566, REIFOR_01880; 2-oxoglutarate dehydrogenase E2 component (dihydrolipoamide succinyltransferase): REIFOR_01565.
  L-Glutamate <=> L-Glutamyl-tRNA(Glu). tRNA(Glu) + L-Glutamate + ATP <=> L-Glutamyl-tRNA(Glu) + Diphosphate + AMP (R05578, EC 6.1.1.17). Catalysed by glutamyl-tRNA synthetase: REIFOR_01978.
  L-Glutamyl-tRNA(Glu) <=> (S)-4-Amino-5-oxopentanoate. L-Glutamyl-tRNA(Glu) + NADPH + H+ <=> (S)-4-Amino-5-oxopentanoate + tRNA(Glu) + NADP+ (R04109, EC 1.2.1.70). Catalysed by glutamyl-tRNA reductase: REIFOR_01375.
  (S)-4-Amino-5-oxopentanoate <=> 5-Aminolevulinate. 5-Aminolevulinate <=> (S)-4-Amino-5-oxopentanoate (R02272, EC 5.4.3.8). Catalysed by glutamate-1-semialdehyde 2,1-aminomutase: REIFOR_01452, REIFOR_03174.
  5-Aminolevulinate <=> Porphobilinogen. 2 5-Aminolevulinate <=> Porphobilinogen + 2 H2O (R00036, EC 4.2.1.24). Catalysed by porphobilinogen synthase: REIFOR_00082.
  Porphobilinogen <=> Hydroxymethylbilane. 4 Porphobilinogen + H2O <=> Hydroxymethylbilane + 4 Ammonia (R00084, EC 2.5.1.61). Catalysed by hydroxymethylbilane synthase: REIFOR_00504.
  Hydroxymethylbilane <=> Uroporphyrinogen III. Hydroxymethylbilane <=> Uroporphyrinogen III + H2O (R03165, EC 4.2.1.75). Catalysed by uroporphyrinogen-III synthase: REIFOR_00505.
  Uroporphyrinogen III <=> Precorrin 2. 2 S-Adenosyl-L-methionine + Uroporphyrinogen III <=> 2 S-Adenosyl-L-homocysteine + Precorrin 2 (R03194, EC 2.1.1.107). Catalysed by uroporphyrin-III C-methyltransferase / precorrin-2 dehydrogenase / sirohydrochlorin ferrochelatase: REIFOR_01595.
  Precorrin 2 <=> Sirohydrochlorin. Precorrin 2 + NAD+ <=> Sirohydrochlorin + NADH + H+ (R03947, EC 1.3.1.76). Catalysed by uroporphyrin-III C-methyltransferase / precorrin-2 dehydrogenase / sirohydrochlorin ferrochelatase: REIFOR_01595.
